One subsystem of KBase model GCF_000019945.1, a genome-scale metabolic model of Methylorubrum populi BJ001: 37 reactions and 23 genes.
The model file names no subsystems; reactions are grouped by the subsystem or pathway that their identifiers have in BiGG, VMH, KEGG or MetaCyc, so a group may be only a fragment of its pathway.

1. Butyryl-[acyl-carrier protein]:malonyl-CoA C-acyltransferase(decarboxylating, oxoacyl- and enoyl-reducing and thioester-hydrolysing), EC 1.3.1.10
   NADPH + 2 H+ + But-2-enoyl-[acyl-carrier protein] => NADP + Butyryl-ACP  (cytosol)
   Genes: MPOP_RS17960

2. butyryl-[acyl-carrier protein]:malonyl-[acyl-carrier-protein] C-acyltransferase (decarboxylating), EC 2.3.1.179, 2.3.1.180, 2.3.1.41
   Butyryl-ACP + Malonyl-acyl-carrierprotein- => CO2 + 3-Oxohexanoyl-[acp] + ACP  (cytosol)
   Genes: (MPOP_RS25030 and MPOP_RS10065 and fabF) or fabB

3. (3R)-3-Hydroxyhexanoyl-[acyl-carrier-protein]:NADP+ oxidoreductase, EC 1.1.1.100, 2.3.1.85, 2.3.1.86
   NADP + D-3-Hydroxyhexanoyl-[acp] <=> NADPH + 3-Oxohexanoyl-[acp]  (cytosol)
   Genes: MPOP_RS20840 and MPOP_RS06260 and MPOP_RS07625 and MPOP_RS06130 and fabG and MPOP_RS25025 and MPOP_RS01265

4. [Acyl-carrier-protein] acetyltransferase
   CoA + H+ + hexadecanoyl-acp <=> Palmitoyl-CoA + ACP  (cytosol)
   Genes: MPOP_RS00260 and fabD

5. Malonyl-CoA:[acyl-carrier-protein] S-malonyltransferase, EC 2.3.1.39, 2.3.1.85, 2.3.1.86
   H+ + Malonyl-CoA + ACP <=> CoA + Malonyl-acyl-carrierprotein-  (cytosol)
   Genes: MPOP_RS00260 and fabD

6. hexanoyl-[acyl-carrier protein]:malonyl-[acyl-carrier-protein] C-acyltransferase (decarboxylating), EC 2.3.1.179, 2.3.1.180, 2.3.1.41
   H+ + Hexanoyl-ACP + Malonyl-acyl-carrierprotein- => CO2 + 3-oxooctanoyl-acp + ACP  (cytosol)
   Genes: (MPOP_RS25030 and MPOP_RS10065 and fabF) or fabB

7. (3R)-3-Hydroxyoctanoyl-[acyl-carrier-protein]:NADP+ oxidoreductase, EC 1.1.1.100, 2.3.1.85, 2.3.1.86
   NADP + (R)-3-Hydroxyoctanoyl-[acyl-carrier protein] <=> NADPH + H+ + 3-oxooctanoyl-acp  (cytosol)
   Genes: MPOP_RS20840 and MPOP_RS06260 and MPOP_RS07625 and MPOP_RS06130 and fabG and MPOP_RS25025 and MPOP_RS01265

8. acetyl-CoA:[acyl-carrier-protein] S-acetyltransferase, EC 2.3.1.179, 2.3.1.180, 2.3.1.38
   Acetyl-CoA + ACP <=> CoA + Acetyl-ACP  (cytosol)
   Genes: MPOP_RS25030 and MPOP_RS10065 and fabF

9. Acyl-[acyl-carrier-protein]:malonyl-[acyl-carrier-protein] C-acyltransferase (decarboxylating), EC 2.3.1.179, 2.3.1.180, 2.3.1.41
   Malonyl-acyl-carrierprotein- + Acetyl-ACP => CO2 + Acetoacetyl-ACP + ACP  (cytosol)
   Genes: (MPOP_RS25030 and MPOP_RS10065 and fabF) or fabB

10. (3R)-3-Hydroxybutanoyl-[acyl-carrier protein]:NADP+ oxidoreductase, EC 1.1.1.100, 2.3.1.85, 2.3.1.86
   NADP + (R)-3-Hydroxybutanoyl-[acyl-carrier protein] <=> NADPH + Acetoacetyl-ACP  (cytosol)
   Genes: MPOP_RS20840 and MPOP_RS06260 and MPOP_RS07625 and MPOP_RS06130 and fabG and MPOP_RS25025 and MPOP_RS01265

11. fatty-acyl-ACP synthase (n-C14:0ACP), mitochondrial
   H2O + 2 NADP + CO2 + Myristoyl-ACP + ACP => 2 NADPH + 2 H+ + Dodecanoyl-ACP + Malonyl-acyl-carrierprotein-  (cytosol)

12. dodecanoyl-[acyl-carrier-protein]:malonyl-[acyl-carrier-protein] C-acyltransferase (decarboxylating), EC 2.3.1.179, 2.3.1.180, 2.3.1.41
   Dodecanoyl-ACP + Malonyl-acyl-carrierprotein- => CO2 + 3-oxotetradecanoyl-acp + ACP  (cytosol)
   Genes: (MPOP_RS25030 and MPOP_RS10065 and fabF) or fabB

13. (3R)-3-Hydroxytetradecanoyl-[acyl-carrier-protein]:NADP+ oxidoreductase, EC 1.1.1.100, 2.3.1.85, 2.3.1.86
   NADP + HMA <=> NADPH + 3-oxotetradecanoyl-acp  (cytosol)
   Genes: MPOP_RS20840 and MPOP_RS06260 and MPOP_RS07625 and MPOP_RS06130 and fabG and MPOP_RS25025 and MPOP_RS01265

14. Decanoyl-[acyl-carrier protein]:malonyl-[acyl-carrier-protein] C-acyltransferase (decarboxylating), EC 2.3.1.179, 2.3.1.180, 2.3.1.41
   Decanoyl-ACP + Malonyl-acyl-carrierprotein- => CO2 + 3-oxododecanoyl-acp + ACP  (cytosol)
   Genes: (MPOP_RS25030 and MPOP_RS10065 and fabF) or fabB

15. (3R)-3-Hydroxydodecanoyl-[acyl-carrier-protein]:NADP+ oxidoreductase, EC 1.1.1.100, 2.3.1.85, 2.3.1.86
   NADP + D-3-Hydroxydodecanoyl-[acp] <=> NADPH + 3-oxododecanoyl-acp  (cytosol)
   Genes: MPOP_RS06260 and MPOP_RS20840 and MPOP_RS07625 and MPOP_RS06130 and fabG and MPOP_RS25025 and MPOP_RS01265

16. Tetradecanoyl-[acyl-carrier protein]:malonyl-[acyl-carrier-protein] C-acyltransferase (decarboxylating), EC 2.3.1.179, 2.3.1.180, 2.3.1.41
   Myristoyl-ACP + Malonyl-acyl-carrierprotein- => CO2 + 3-oxohexadecanoyl-acp + ACP  (cytosol)
   Genes: (MPOP_RS25030 and MPOP_RS10065 and fabF) or fabB

17. (3R)-3-Hydroxypalmitoyl-[acyl-carrier-protein]:NADP+ oxidoreductase, EC 1.1.1.100, 2.3.1.85, 2.3.1.86
   NADP + R-3-hydroxypalmitoyl-acyl-carrierprotein- <=> NADPH + 3-oxohexadecanoyl-acp  (cytosol)
   Genes: MPOP_RS20840 and MPOP_RS06260 and MPOP_RS07625 and MPOP_RS06130 and fabG and MPOP_RS25025 and MPOP_RS01265

18. Octanoyl-[acyl-carrier protein]:malonyl-[acyl-carrier-protein] C-acyltransferase (decarboxylating), EC 2.3.1.179, 2.3.1.180, 2.3.1.41
   Octanoyl-ACP + Malonyl-acyl-carrierprotein- => CO2 + 3-oxodecanoyl-acp + ACP  (cytosol)
   Genes: (MPOP_RS25030 and MPOP_RS10065 and fabF) or fabB

19. (3R)-3-Hydroxydecanoyl-[acyl-carrier-protein]:NADP+ oxidoreductase, EC 1.1.1.100, 2.3.1.85, 2.3.1.86
   NADP + (R)-3-Hydroxydecanoyl-[acyl-carrier protein] <=> NADPH + H+ + 3-oxodecanoyl-acp  (cytosol)
   Genes: MPOP_RS20840 and MPOP_RS06260 and MPOP_RS07625 and MPOP_RS06130 and fabG and MPOP_RS25025 and MPOP_RS01265

20. biotin-carboxyl-carrier-protein:carbon-dioxide ligase (ADP-forming), EC 6.3.4.14
   ATP + H2CO3 + Holo-[carboxylase] <=> ADP + Phosphate + H+ + Carboxybiotin-carboxyl-carrier protein  (cytosol)
   Genes: accB and accC

21. Dodecanoyl-[acyl-carrier protein]:malonyl-CoA C-acyltransferase(decarboxylating, oxoacyl- and enoyl-reducing), EC 1.3.1.9, 2.3.1.86
   NADH + 2 H+ + (2E)-Dodecenoyl-[acp] => NAD + Dodecanoyl-ACP  (cytosol)
   Genes: fabI and fabI

22. Tetradecanoyl-[acyl-carrier protein]:malonyl-CoA C-acyltransferase(decarboxylating, oxoacyl- and enoyl-reducing and thioester-hydrolysing), EC 1.3.1.10, 2.3.1.85
   NADPH + 2 H+ + (2E)-Tetradecenoyl-[acp] => NADP + Myristoyl-ACP  (cytosol)
   Genes: MPOP_RS17960

23. Decanoyl-[acyl-carrier protein]:malonyl-CoA C-acyltransferase(decarboxylating, oxoacyl- and enoyl-reducing), EC 1.3.1.9, 2.3.1.86
   NADH + 2 H+ + (2E)-Decenoyl-[acp] => NAD + Decanoyl-ACP  (cytosol)
   Genes: fabI and fabI

24. Decanoyl-[acyl-carrier protein]:malonyl-CoA C-acyltransferase(decarboxylating, oxoacyl- and enoyl-reducing and thioester-hydrolysing), EC 1.3.1.10, 2.3.1.85
   NADPH + 2 H+ + (2E)-Decenoyl-[acp] => NADP + Decanoyl-ACP  (cytosol)
   Genes: MPOP_RS17960

25. Butyryl-[acyl-carrier protein]:malonyl-CoA C-acyltransferase(decarboxylating, oxoacyl- and enoyl-reducing), EC 1.3.1.9, 2.3.1.86
   NADH + 2 H+ + But-2-enoyl-[acyl-carrier protein] => NAD + Butyryl-ACP  (cytosol)
   Genes: fabI and fabI

26. rxn07579, EC 1.3.1.-, 1.3.1.9
   NADH + H+ + (2E)-Octadecenoyl-[acp] <=> NAD + Stearoyl-[acyl-carrier protein]  (cytosol)
   Genes: fabI and fabI

27. fatty-acid--CoA ligase (hexadecenoate), peroxisomal
   ATP + CoA + hexadecenoate => PPi + AMP + Hexadecenoyl-CoA  (cytosol)
   Genes: MPOP_RS05525 and MPOP_RS19530 and MPOP_RS04035 and MPOP_RS18005

28. Hexanoyl-[acyl-carrier protein]:oxoacyl- and enoyl-reducing and thioester-hydrolysing), EC 1.3.1.10, 1.3.1.39, 2.3.1.85
   NADPH + H+ + (2E)-Hexenoyl-[acp] => NADP + Hexanoyl-ACP  (cytosol)
   Genes: MPOP_RS17960

29. Octanoyl-[acyl-carrier protein]:malonyl-CoA C-acyltransferase(decarboxylating, oxoacyl- and enoyl-reducing), EC 1.3.1.9, 2.3.1.86
   NADH + H+ + (2E)-Octenoyl-[acp] => NAD + Octanoyl-ACP  (cytosol)
   Genes: fabI and fabI

30. Palmitate:CoA ligase (AMP-forming), EC 6.2.1.3
   ATP + CoA + Palmitate => PPi + AMP + H+ + Palmitoyl-CoA  (cytosol)
   Genes: MPOP_RS05525 and MPOP_RS19530 and MPOP_RS04035 and MPOP_RS18005

31. Hexadecanoyl-[acyl-carrier protein:malonyl-CoA C-acyltransferase(decarboxylating, oxoacyl- and enoyl-reducing and thioester-hydrolysing), EC 1.3.1.10, 2.3.1.85
   NADPH + H+ + (2E)-Hexadecenoyl-[acp] => NADP + hexadecanoyl-acp  (cytosol)
   Genes: MPOP_RS17960

32. Acetyl-CoA:carbon-dioxide ligase (ADP-forming), EC 6.4.1.2
   ATP + Acetyl-CoA + H2CO3 <=> ADP + Phosphate + H+ + Malonyl-CoA  (cytosol)
   Genes: MPOP_RS15825 or (MPOP_RS26120 and MPOP_RS15825)

33. Dodecanoyl-[acyl-carrier protein]: malonyl-CoA C-acyltransferase(decarboxylating, oxoacyl- and enoyl-reducing and thioester-hydrolysing), EC 1.3.1.10, 1.3.1.39, 2.3.1.85
   NADPH + 2 H+ + (2E)-Dodecenoyl-[acp] => NADP + Dodecanoyl-ACP  (cytosol)
   Genes: MPOP_RS17960

34. Hexadecanoyl-[acyl-carrier protein]:malonyl-CoA C-acyltransferase(decarboxylating, oxoacyl- and enoyl-reducing), EC 1.3.1.9, 2.3.1.86
   NADH + H+ + (2E)-Hexadecenoyl-[acp] => NAD + hexadecanoyl-acp  (cytosol)
   Genes: fabI and fabI

35. Tetradecanoyl-[acyl-carrier protein]:malonyl-CoA C-acyltransferase(decarboxylating, oxoacyl- and enoyl-reducing), EC 1.3.1.9, 2.3.1.86
   NADH + 2 H+ + (2E)-Tetradecenoyl-[acp] => NAD + Myristoyl-ACP  (cytosol)
   Genes: fabI and fabI

36. Octanoyl-[acyl-carrier protein]:malonyl-CoA C-acyltransferase(decarboxylating, oxoacyl- and enoyl-reducing and thioester-hydrolysing), EC 1.3.1.10, 1.3.1.39, 2.3.1.85
   NADPH + H+ + (2E)-Octenoyl-[acp] => NADP + Octanoyl-ACP  (cytosol)
   Genes: MPOP_RS17960

37. Hexanoyl-[acyl-carrier protein]:malonyl-CoA C-acyltransferase(decarboxylating, oxoacyl- and enoyl-reducing), EC 1.3.1.9, 2.3.1.86
   NADH + H+ + (2E)-Hexenoyl-[acp] => NAD + Hexanoyl-ACP  (cytosol)
   Genes: fabI and fabI

Genes: MPOP_RS17960, MPOP_RS25030, MPOP_RS10065, fabF, fabB, accB, accC, fabI, MPOP_RS00260, fabD, MPOP_RS20840, MPOP_RS06260, MPOP_RS07625, MPOP_RS06130, fabG, MPOP_RS25025, MPOP_RS01265, MPOP_RS05525, MPOP_RS19530, MPOP_RS04035, MPOP_RS18005, MPOP_RS15825, MPOP_RS26120

Subsystem: Fatty acid biosynthesis